Cysteine and methionine metabolism in Latilactobacillus fuchuensis
Subsystem of Latilactobacillus_fuchuensis_ELA214068__testmultiplegenomes.RAST.fbamodel (TheMEMOLab/SalmonMicrobialGenomeAtlas_SMGA), a genome-scale metabolic model of Latilactobacillus fuchuensis. It holds 6 reactions and 7 genes.
The model file names no subsystems; reactions are grouped by the subsystem or pathway that their identifiers have in BiGG, VMH, KEGG or MetaCyc, so a group may be only a fragment of its pathway.

reaction | equation | compartment | EC | gene rule | PMID
rxn00423_c0: acetyl CoA L serine O acetyltransferase | Acetyl-CoA + L-Serine => CoA + O-Acetyl-L-serine | cytosol_0 | 2.3.1.30 | Latilactobacillus_fuchuensis_ELA214068__testmultiplegenomes.RAST.CDS.293 | -
rxn01021_c0: Methylthioadenosine methylthioribohydrolase | H2O + 5-Methylthioadenosine <=> Adenine + 5-Methylthio-D-ribose | cytosol_0 | 3.2.2.16, 3.2.2.9 | Latilactobacillus_fuchuensis_ELA214068__testmultiplegenomes.RAST.CDS.1826 and Latilactobacillus_fuchuensis_ELA214068__testmultiplegenomes.RAST.CDS.1826 | -
rxn00143_c0: S-Adenosyl-L-homocysteine homocysteinylribohydrolase | H2O + S-Adenosyl-homocysteine <=> Adenine + S-Ribosylhomocysteine | cytosol_0 | 3.2.2.9 | Latilactobacillus_fuchuensis_ELA214068__testmultiplegenomes.RAST.CDS.1826 | -
rxn00647_c0: L-Cysteine:2-oxoglutarate aminotransferase | 2-Oxoglutarate + L-Cysteine <=> L-Glutamate + Mercaptopyruvate | cytosol_0 | 2.6.1.1, 2.6.1.3 | Latilactobacillus_fuchuensis_ELA214068__testmultiplegenomes.RAST.CDS.1290 or Latilactobacillus_fuchuensis_ELA214068__testmultiplegenomes.RAST.CDS.1422 | -
rxn06077_c0: L-methionine:oxidized-thioredoxin S-oxidoreductase | H2O + L-Methionine + trdox <=> L-Methionine S-oxide + trdrd | cytosol_0 | 1.8.4.13, 1.8.4.14 | Latilactobacillus_fuchuensis_ELA214068__testmultiplegenomes.RAST.CDS.218 or Latilactobacillus_fuchuensis_ELA214068__testmultiplegenomes.RAST.CDS.598 | -
rxn00624_c0: 3-Sulfino-L-alanine 4-carboxy-lyase | H+ + 3-Sulfinoalanine <=> L-Alanine + Sulfur dioxide | cytosol_0 | 4.1.1.12 | Latilactobacillus_fuchuensis_ELA214068__testmultiplegenomes.RAST.CDS.422 | -

Genes: Latilactobacillus_fuchuensis_ELA214068__testmultiplegenomes.RAST.CDS.293, Latilactobacillus_fuchuensis_ELA214068__testmultiplegenomes.RAST.CDS.1826, Latilactobacillus_fuchuensis_ELA214068__testmultiplegenomes.RAST.CDS.1290, Latilactobacillus_fuchuensis_ELA214068__testmultiplegenomes.RAST.CDS.1422, Latilactobacillus_fuchuensis_ELA214068__testmultiplegenomes.RAST.CDS.218, Latilactobacillus_fuchuensis_ELA214068__testmultiplegenomes.RAST.CDS.598, Latilactobacillus_fuchuensis_ELA214068__testmultiplegenomes.RAST.CDS.422